Lactobacillus parafarraginis DSM 18390 = JCM 14109 (Tjmoutinho/Lactobacillus): Amino sugar and nucleotide sugar metabolism
Organism: Lentilactobacillus parafarraginis DSM 18390 = JCM 14109
13 reactions and 18 genes.
The model file names no subsystems; reactions are grouped by the subsystem or pathway that their identifiers have in BiGG, VMH, KEGG or MetaCyc, so a group may be only a fragment of its pathway.

1. CDP-3,6-dideoxy-D-glucose 2-epimerase, EC 5.1.3.10
   CDPparatose <-> CDPtyvelose  (cytosol)
   Genes: 1423786_._3_._peg_._121

2. N-Acetyl-D-glucosamine 1-phosphate 1,6-phosphomutase, EC 5.4.2.3
   N-Acetyl-D-glucosamine 6-phosphate <-> N-Acetyl-D-glucosamine1-phosphate  (cytosol)
   Genes: 1423786_._3_._peg_._3018

3. UTP:N-acetyl-alpha-D-glucosamine-1-phosphate uridylyltransferase, EC 2.7.7.23
   UTP + N-Acetyl-D-glucosamine1-phosphate <-> PPi + UDP-N-acetylglucosamine  (cytosol)
   Genes: 1423786_._3_._peg_._849 and 1423786_._3_._peg_._849

4. UDP-N-acetyl-D-glucosamine 2-epimerase, EC 3.2.1.183, 5.1.3.14
   H2O + UDP-N-acetylglucosamine -> UDP + N-Acetyl-D-mannosamine  (cytosol)
   Genes: 1423786_._3_._peg_._121

5. UDP-N-acetyl-D-glucosamine 4-epimerase, EC 5.1.3.2, 5.1.3.7
   UDP-N-acetylglucosamine <-> UDP-N-acetyl-D-galactosamine  (cytosol)
   Genes: 1423786_._3_._peg_._2612 or 1423786_._3_._peg_._2613

6. UDP-N-acetyl-D-glucosamine 2-epimerase, EC 5.1.3.14
   UDP-N-acetylglucosamine <-> UDP-N-acetyl-D-mannosamine  (cytosol)
   Genes: 1423786_._3_._peg_._121

7. Phosphoenolpyruvate:UDP-N-acetyl-D-glucosamine 1-carboxyvinyl-transferase, EC 2.5.1.7
   UDP-N-acetylglucosamine + Phosphoenolpyruvate <-> Phosphate + UDP-N-acetylglucosamine enolpyruvate  (cytosol)
   Genes: 1423786_._3_._peg_._2216 or 1423786_._3_._peg_._859 or 1423786_._3_._peg_._860

8. UDP-N-acetylmuramate:NADP+ oxidoreductase, EC 1.1.1.158, 1.3.1.98
   NADP + UDP-MurNAc <-> NADPH + H+ + UDP-N-acetylglucosamine enolpyruvate  (cytosol)
   Genes: 1423786_._3_._peg_._2260 or 1423786_._3_._peg_._2261

9. N-Acetyl-D-glucosamine-6-phosphate amidohydrolase, EC 3.5.1.25
   H2O + N-Acetyl-D-glucosamine 6-phosphate <-> Acetate + D-Glucosamine phosphate  (cytosol)
   Genes: 1423786_._3_._peg_._564 or 1423786_._3_._peg_._566 or 1423786_._3_._peg_._567

10. D-Glucosamine 1-phosphate 1,6-phosphomutase, EC 5.4.2.10
   D-Glucosamine1-phosphate <-> D-Glucosamine phosphate  (cytosol)
   Genes: 1423786_._3_._peg_._2254 or 1423786_._3_._peg_._2255

11. UDP-glucose 4,6-hydro-lyase (UDP-4-dehydro-6-deoxy-D-glucose-forming), EC 4.2.1.76
   UDP-glucose <-> H2O + UDP-4-oxo-6-deoxy-D-glucose  (cytosol)
   Genes: 1423786_._3_._peg_._390 or 1423786_._3_._peg_._391

12. Acetyl-CoA:D-glucosamine-1-phosphate N-acetyltransferase, EC 2.3.1.157
   Acetyl-CoA + D-Glucosamine1-phosphate -> CoA + H+ + N-Acetyl-D-glucosamine1-phosphate  (cytosol)
   Genes: 1423786_._3_._peg_._849 and 1423786_._3_._peg_._849

13. ATP:D-galacturonate 1-phosphotransferase, EC 2.7.1.44
   ATP + D-Galacturonate <-> ADP + H+ + D-Galacturonate 1-phosphate  (cytosol)
   Genes: 1423786_._3_._peg_._1744

Genes: 1423786_._3_._peg_._121, 1423786_._3_._peg_._2612, 1423786_._3_._peg_._2613, 1423786_._3_._peg_._3018, 1423786_._3_._peg_._564, 1423786_._3_._peg_._566, 1423786_._3_._peg_._567, 1423786_._3_._peg_._390, 1423786_._3_._peg_._391, 1423786_._3_._peg_._2260, 1423786_._3_._peg_._2261, 1423786_._3_._peg_._2216, 1423786_._3_._peg_._859, 1423786_._3_._peg_._860, 1423786_._3_._peg_._849, 1423786_._3_._peg_._1744, 1423786_._3_._peg_._2254, 1423786_._3_._peg_._2255